# Purine metabolism - Pseudarthrobacter sp. L1SW
KEGG pathway psls00230
Organism: Pseudarthrobacter sp. L1SW (Prokaryotes > Bacteria > Actinomycetota > Pseudarthrobacter)
The steps and any description are KEGG's general ones. This genome's genes are matched to them by orthology.
Only part of this genome's gene assignments is listed here.
Class: Metabolism > Nucleotide metabolism

De novo purine biosynthesis, PRPP + glutamine => IMP (module M00048, complete in this genome)
1) 5-Phospho-alpha-D-ribose 1-diphosphate + L-Glutamine => 5-Phosphoribosylamine. 5-Phosphoribosylamine + Diphosphate + L-Glutamate <=> L-Glutamine + 5-Phospho-alpha-D-ribose 1-diphosphate + H2O (R01072, EC 2.4.2.14). Catalysed by amidophosphoribosyltransferase: purF (KTR40_16960).
2) 5-Phosphoribosylamine => 5'-Phosphoribosylglycinamide. ATP + 5-Phosphoribosylamine + Glycine <=> ADP + Orthophosphate + 5'-Phosphoribosylglycinamide (R04144, EC 6.3.4.13). Catalysed by phosphoribosylamine---glycine ligase: purD (KTR40_15635).
3) 5'-Phosphoribosylglycinamide => 5'-Phosphoribosyl-N-formylglycinamide. 10-Formyltetrahydrofolate + 5'-Phosphoribosylglycinamide <=> Tetrahydrofolate + 5'-Phosphoribosyl-N-formylglycinamide (R04325, EC 2.1.2.2). Catalysed by phosphoribosylglycinamide formyltransferase 1: purN (KTR40_05325).
4) 5'-Phosphoribosyl-N-formylglycinamide => 2-(Formamido)-N1-(5'-phosphoribosyl)acetamidine. ATP + 5'-Phosphoribosyl-N-formylglycinamide + L-Glutamine + H2O <=> ADP + Orthophosphate + 2-(Formamido)-N1-(5'-phosphoribosyl)acetamidine + L-Glutamate (R04463, EC 6.3.5.3). Catalysed by phosphoribosylformylglycinamidine synthase subunit PurS: purS (KTR40_02780); phosphoribosylformylglycinamidine synthase subunit PurQ / glutaminase: purQ (KTR40_02775); phosphoribosylformylglycinamidine synthase subunit PurL: purL (KTR40_02770).
5) 2-(Formamido)-N1-(5'-phosphoribosyl)acetamidine => Aminoimidazole ribotide. ATP + 2-(Formamido)-N1-(5'-phosphoribosyl)acetamidine <=> ADP + Orthophosphate + Aminoimidazole ribotide (R04208, EC 6.3.3.1). Catalysed by phosphoribosylformylglycinamidine cyclo-ligase: purM (KTR40_16965).
6) Aminoimidazole ribotide => 5-Carboxyamino-1-(5-phospho-D-ribosyl)imidazole. ATP + Aminoimidazole ribotide + HCO3- <=> ADP + Orthophosphate + 5-Carboxyamino-1-(5-phospho-D-ribosyl)imidazole (R07404, EC 6.3.4.18). Catalysed by 5-(carboxyamino)imidazole ribonucleotide synthase: KTR40_05810.
7) 5-Carboxyamino-1-(5-phospho-D-ribosyl)imidazole <=> 1-(5-Phospho-D-ribosyl)-5-amino-4-imidazolecarboxylate (R07405, EC 5.4.99.18). Catalysed by 5-(carboxyamino)imidazole ribonucleotide mutase: purE (KTR40_05805).
8) 1-(5-Phospho-D-ribosyl)-5-amino-4-imidazolecarboxylate <=> 1-(5'-Phosphoribosyl)-5-amino-4-(N-succinocarboxamide)-imidazole. ATP + 1-(5-Phospho-D-ribosyl)-5-amino-4-imidazolecarboxylate + L-Aspartate <=> ADP + Orthophosphate + 1-(5'-Phosphoribosyl)-5-amino-4-(N-succinocarboxamide)-imidazole (R04591, EC 6.3.2.6). Catalysed by phosphoribosylaminoimidazole-succinocarboxamide synthase: KTR40_15630.
9) 1-(5'-Phosphoribosyl)-5-amino-4-(N-succinocarboxamide)-imidazole <=> 1-(5'-Phosphoribosyl)-5-amino-4-imidazolecarboxamide. 1-(5'-Phosphoribosyl)-5-amino-4-(N-succinocarboxamide)-imidazole <=> Fumarate + 1-(5'-Phosphoribosyl)-5-amino-4-imidazolecarboxamide (R04559, EC 4.3.2.2). Catalysed by adenylosuccinate lyase: purB (KTR40_18450).
10) 1-(5'-Phosphoribosyl)-5-amino-4-imidazolecarboxamide => 1-(5'-Phosphoribosyl)-5-formamido-4-imidazolecarboxamide. 10-Formyltetrahydrofolate + 1-(5'-Phosphoribosyl)-5-amino-4-imidazolecarboxamide <=> Tetrahydrofolate + 1-(5'-Phosphoribosyl)-5-formamido-4-imidazolecarboxamide (R04560, EC 2.1.2.3). Catalysed by phosphoribosylaminoimidazolecarboxamide formyltransferase / IMP cyclohydrolase: purH (KTR40_05340).
11) 1-(5'-Phosphoribosyl)-5-formamido-4-imidazolecarboxamide <=> IMP. IMP + H2O <=> 1-(5'-Phosphoribosyl)-5-formamido-4-imidazolecarboxamide (R01127, EC 3.5.4.10). Catalysed by phosphoribosylaminoimidazolecarboxamide formyltransferase / IMP cyclohydrolase: purH.

Adenine ribonucleotide degradation, AMP => Urate (module M00958, complete in this genome)
1) AMP => IMP. Reaction R00181.
2) IMP => Inosine. IMP + H2O <=> Inosine + Orthophosphate (R01126, EC 3.1.3.5). Catalysed by 5'-nucleotidase: KTR40_03460; 5'-nucleotidase: KTR40_02685.
3) From the substrate of step 1: AMP => Adenosine. AMP + H2O <=> Adenosine + Orthophosphate (R00183, EC 3.1.3.5). Catalysed by 5'-nucleotidase: KTR40_03460; 5'-nucleotidase: KTR40_02685.
4) Adenosine => Inosine. Adenosine + H2O <=> Inosine + Ammonia (R01560, EC 3.5.4.4). Catalysed by adenosine deaminase: KTR40_05605; purine-nucleoside/S-methyl-5'-thioadenosine phosphorylase / adenosine deaminase: KTR40_07555.
5) Inosine <=> Hypoxanthine. Inosine + Orthophosphate <=> Hypoxanthine + alpha-D-Ribose 1-phosphate (R01863, EC 2.4.2.1). Catalysed by purine-nucleoside phosphorylase: KTR40_06055; purine-nucleoside/S-methyl-5'-thioadenosine phosphorylase / adenosine deaminase: KTR40_07555.
6) Hypoxanthine => Xanthine. Hypoxanthine + NAD+ + H2O <=> Xanthine + NADH + H+ (R01768, EC 1.17.1.4). Catalysed by xanthine dehydrogenase small subunit: KTR40_15670; xanthine dehydrogenase large subunit: xdhB (KTR40_15675).
7) Xanthine => Urate. Xanthine + NAD+ + H2O <=> Urate + NADH + H+ (R02103, EC 1.17.1.4). Catalysed by xanthine dehydrogenase small subunit: KTR40_15670; xanthine dehydrogenase large subunit: xdhB.

Guanine ribonucleotide biosynthesis, IMP => GDP,GTP (module M00050, complete in this genome)
1) IMP => Xanthosine 5'-phosphate. IMP + NAD+ + H2O <=> Xanthosine 5'-phosphate + NADH + H+ (R01130, EC 1.1.1.205). Catalysed by IMP dehydrogenase: KTR40_12885, guaB (KTR40_12915).
2) Xanthosine 5'-phosphate => GMP. ATP + Xanthosine 5'-phosphate + Ammonia <=> AMP + Diphosphate + GMP (R01230, EC 6.3.5.2). Catalysed by GMP synthase (glutamine-hydrolysing): KTR40_06125, guaA (KTR40_12860). Alternatively: ATP + Xanthosine 5'-phosphate + L-Glutamine + H2O <=> AMP + Diphosphate + GMP + L-Glutamate (R01231, EC 6.3.5.2). Catalysed by GMP synthase (glutamine-hydrolysing): KTR40_06125, guaA.
3) GMP <=> GDP. ATP + GMP <=> ADP + GDP (R00332, EC 2.7.4.8). Catalysed by guanylate kinase: gmk (KTR40_09740).
4) GDP <=> GTP. ATP + GDP <=> ADP + GTP (R00330, EC 2.7.4.6). Catalysed by nucleoside-diphosphate kinase: ndk (KTR40_10705).

Adenine ribonucleotide biosynthesis, IMP => ADP,ATP (module M00049, complete in this genome)
1) IMP => N6-(1,2-Dicarboxyethyl)-AMP. GTP + IMP + L-Aspartate <=> GDP + Orthophosphate + N6-(1,2-Dicarboxyethyl)-AMP (R01135, EC 6.3.4.4). Catalysed by adenylosuccinate synthase: KTR40_02715.
2) N6-(1,2-Dicarboxyethyl)-AMP => AMP. N6-(1,2-Dicarboxyethyl)-AMP <=> Fumarate + AMP (R01083, EC 4.3.2.2). Catalysed by adenylosuccinate lyase: purB.
3) AMP <=> ADP. ATP + AMP <=> 2 ADP (R00127, EC 2.7.4.3). Catalysed by adenylate kinase: KTR40_13270, KTR40_15805.
4) ADP <=> ATP. ATP + NDP <=> ADP + Nucleoside triphosphate (R00331, EC 2.7.4.6). Catalysed by nucleoside-diphosphate kinase: ndk.

Deoxyribonucleotide biosynthesis, ADP/GDP/CDP/UDP => dATP/dGTP/dCTP/dUTP (module M00053, complete in this genome)
1) ADP => dADP. dADP + Thioredoxin disulfide + H2O <=> Thioredoxin + ADP (R02017, EC 1.17.4.1). Catalysed by ribonucleoside-diphosphate reductase alpha chain: nrdE (KTR40_10505); ribonucleoside-diphosphate reductase beta chain: nrdF (KTR40_10500).
2) dADP <=> dATP. ATP + dADP <=> ADP + dATP (R01137, EC 2.7.4.6). Catalysed by nucleoside-diphosphate kinase: ndk.
3) New starting compound: GDP => dGDP. dGDP + Thioredoxin disulfide + H2O <=> GDP + Thioredoxin (R02019, EC 1.17.4.1). Catalysed by ribonucleoside-diphosphate reductase alpha chain: nrdE; ribonucleoside-diphosphate reductase beta chain: nrdF.
4) dGDP <=> dGTP. ATP + dGDP <=> ADP + dGTP (R01857, EC 2.7.4.6). Catalysed by nucleoside-diphosphate kinase: ndk.
5) New starting compound: CDP => dCDP. dCDP + Thioredoxin disulfide + H2O <=> Thioredoxin + CDP (R02024, EC 1.17.4.1). Catalysed by ribonucleoside-diphosphate reductase alpha chain: nrdE; ribonucleoside-diphosphate reductase beta chain: nrdF.
6) dCDP => dCTP. ATP + dCDP <=> ADP + dCTP (R02326, EC 2.7.4.6). Catalysed by nucleoside-diphosphate kinase: ndk.
7) New starting compound: UDP => dUDP. dUDP + Thioredoxin disulfide + H2O <=> Thioredoxin + UDP (R02018, EC 1.17.4.1). Catalysed by ribonucleoside-diphosphate reductase alpha chain: nrdE; ribonucleoside-diphosphate reductase beta chain: nrdF.
8) dUDP => dUTP. ATP + dUDP <=> ADP + dUTP (R02331, EC 2.7.4.6). Catalysed by nucleoside-diphosphate kinase: ndk.

Guanine ribonucleotide degradation, GMP => Urate (module M00959, complete in this genome)
1) GMP => Guanosine. GMP + H2O <=> Guanosine + Orthophosphate (R01227, EC 3.1.3.5). Catalysed by 5'-nucleotidase: KTR40_03460; 5'-nucleotidase: KTR40_02685.
2) Guanosine <=> Guanine. Guanosine + Orthophosphate <=> Guanine + alpha-D-Ribose 1-phosphate (R02147, EC 2.4.2.1). Catalysed by purine-nucleoside phosphorylase: KTR40_06055; purine-nucleoside/S-methyl-5'-thioadenosine phosphorylase / adenosine deaminase: KTR40_07555.
3) Guanine => Xanthine. Guanine + H2O <=> Xanthine + Ammonia (R01676, EC 3.5.4.3). Catalysed by guanine deaminase: KTR40_06775.
4) Xanthine => Urate. Reaction R02103 (KTR40_15670, xdhB), as in step 7 of module M00958.

Purine degradation, xanthine => urea (module M00546, partly present)
1) Xanthine => Urate. Reaction R02103 (KTR40_15670, xdhB), as in step 7 of module M00958.
2) Urate => 5-Hydroxyisourate. Urate + Oxygen + H2O <=> 5-Hydroxyisourate + Hydrogen peroxide (R02106, EC 1.7.3.3). Catalysed by urate oxidase: pucL (KTR40_15685).
3) 5-Hydroxyisourate => 5-Hydroxy-2-oxo-4-ureido-2,5-dihydro-1H-imidazole-5-carboxylate. 5-Hydroxyisourate + H2O <=> 5-Hydroxy-2-oxo-4-ureido-2,5-dihydro-1H-imidazole-5-carboxylate (R06601, EC 3.5.2.17). Catalysed by 5-hydroxyisourate hydrolase: uraH (KTR40_16950).
4) 5-Hydroxy-2-oxo-4-ureido-2,5-dihydro-1H-imidazole-5-carboxylate => (S)-Allantoin. 5-Hydroxy-2-oxo-4-ureido-2,5-dihydro-1H-imidazole-5-carboxylate <=> (S)-Allantoin + CO2 (R06604, EC 4.1.1.97). Catalysed by 2-oxo-4-hydroxy-4-carboxy-5-ureidoimidazoline decarboxylase: uraD (KTR40_16945).
5) (S)-Allantoin <=> Allantoate. (S)-Allantoin + H2O <=> Allantoate (R02425, EC 3.5.2.5). Catalysed by allantoinase: allB (KTR40_16910).
6) Allantoate <=> Urea. Reaction R02422.

Further reactions
D-Ribose 5-phosphate => 5-Phospho-alpha-D-ribose 1-diphosphate. ATP + D-Ribose 5-phosphate <=> AMP + 5-Phospho-alpha-D-ribose 1-diphosphate (R01049, EC 2.7.6.1). Catalysed by ribose-phosphate pyrophosphokinase: KTR40_05955.
Adenine => Hypoxanthine. Adenine + H2O <=> Hypoxanthine + Ammonia (R01244, EC 3.5.4.2). Catalysed by adenine deaminase: KTR40_04390.
Hypoxanthine => IMP. IMP + Diphosphate <=> Hypoxanthine + 5-Phospho-alpha-D-ribose 1-diphosphate (R01132, EC 2.4.2.8). Catalysed by hypoxanthine phosphoribosyltransferase: hpt (KTR40_01290).
Adenine <=> Deoxyadenosine. Deoxyadenosine + Orthophosphate <=> Adenine + 2-Deoxy-D-ribose 1-phosphate (R02557, EC 2.4.2.1). Catalysed by purine-nucleoside phosphorylase: KTR40_06055.
dAMP <=> dADP. ATP + dAMP <=> ADP + dADP (R01547, EC 2.7.4.3). Catalysed by adenylate kinase: KTR40_13270, KTR40_15805.
dAMP <=> Deoxyadenosine. dAMP + H2O <=> Deoxyadenosine + Orthophosphate (R02088, EC 3.1.3.5). Catalysed by 5'-nucleotidase: KTR40_03460; 5'-nucleotidase: KTR40_02685.
Deoxyadenosine => Deoxyinosine. Deoxyadenosine + H2O <=> Deoxyinosine + Ammonia (R02556, EC 3.5.4.4). Catalysed by adenosine deaminase: KTR40_05605.
Deoxyinosine <=> Hypoxanthine. Deoxyinosine + Orthophosphate <=> Hypoxanthine + 2-Deoxy-D-ribose 1-phosphate (R02748, EC 2.4.2.1). Catalysed by purine-nucleoside phosphorylase: KTR40_06055.
Inosine => Hypoxanthine. Inosine + H2O <=> Hypoxanthine + D-Ribose (R01770, EC 3.2.2.1). Catalysed by purine nucleosidase: KTR40_07895.
Adenosine => Adenine. Adenosine + H2O <=> Adenine + D-Ribose (R01245, EC 3.2.2.1). Catalysed by purine nucleosidase: KTR40_07895.
Adenosine <=> Adenine. Adenosine + Orthophosphate <=> Adenine + alpha-D-Ribose 1-phosphate (R01561, EC 2.4.2.1). Catalysed by purine-nucleoside phosphorylase: KTR40_06055; purine-nucleoside/S-methyl-5'-thioadenosine phosphorylase / adenosine deaminase: KTR40_07555.
Xanthine => Xanthosine 5'-phosphate. Xanthosine 5'-phosphate + Diphosphate <=> Xanthine + 5-Phospho-alpha-D-ribose 1-diphosphate (R02142, EC 2.4.2.8). Catalysed by hypoxanthine phosphoribosyltransferase: hpt.
Xanthosine 5'-phosphate => Xanthosine. Xanthosine 5'-phosphate + H2O <=> Xanthosine + Orthophosphate (R02719, EC 3.1.3.5). Catalysed by 5'-nucleotidase: KTR40_03460; 5'-nucleotidase: KTR40_02685.
Xanthosine => Xanthine. Xanthosine + H2O <=> Xanthine + D-Ribose (R02143, EC 3.2.2.1). Catalysed by purine nucleosidase: KTR40_07895.
Xanthosine <=> Xanthine. Xanthosine + Orthophosphate <=> Xanthine + alpha-D-Ribose 1-phosphate (R02297, EC 2.4.2.1). Catalysed by purine-nucleoside phosphorylase: KTR40_06055.
(S)-Ureidoglycine => (S)-Ureidoglycolate. (S)-Ureidoglycine + H2O <=> (S)-Ureidoglycolate + Ammonia (R05554, EC 3.5.3.26). Catalysed by (S)-ureidoglycine aminohydrolase: KTR40_15715.
Urea => HCO3- + Ammonia. Urea + 2 H2O <=> HCO3- + 2 Ammonia (R13420, EC 3.5.1.5). Catalysed by urease subunit alpha: ureC (KTR40_01760); urease subunit beta: KTR40_01755; urease subunit gamma: KTR40_01750.
ADP => P1,P4-Bis(5'-adenosyl)tetraphosphate. ADP + ATP <=> Orthophosphate + P1,P4-Bis(5'-adenosyl)tetraphosphate (R00126, EC 2.7.7.53). Catalysed by ATP adenylyltransferase: KTR40_10020.
ATP => 3',5'-Cyclic AMP. ATP <=> 3',5'-Cyclic AMP + Diphosphate (R00089, EC 4.6.1.1). Catalysed by adenylate cyclase: KTR40_06195.
3',5'-Cyclic AMP => AMP. 3',5'-Cyclic AMP + H2O <=> AMP (R00191, EC 3.1.4.53). Catalysed by 3',5'-cyclic-AMP phosphodiesterase: KTR40_02885.
Guanosine => Guanine. Guanosine + H2O <=> Guanine + D-Ribose (R01677, EC 3.2.2.1). Catalysed by purine nucleosidase: KTR40_07895.
Guanine => GMP. GMP + Diphosphate <=> Guanine + 5-Phospho-alpha-D-ribose 1-diphosphate (R01229, EC 2.4.2.8). Catalysed by hypoxanthine phosphoribosyltransferase: hpt.
dGTP => dGMP. dGTP + H2O <=> dGMP + Diphosphate (R01855, EC 3.6.1.-). Catalysed by XTP/dITP diphosphohydrolase: rdgB (KTR40_11540).
dGMP <=> Deoxyguanosine. dGMP + H2O <=> Deoxyguanosine + Orthophosphate (R01968, EC 3.1.3.5). Catalysed by 5'-nucleotidase: KTR40_03460; 5'-nucleotidase: KTR40_02685.
dGMP <=> dGDP. ATP + dGMP <=> ADP + dGDP (R02090, EC 2.7.4.8). Catalysed by guanylate kinase: gmk.
N6-Succino-2-amino-2'-deoxyadenylate => dZMP. N6-Succino-2-amino-2'-deoxyadenylate <=> dZMP + Fumarate (R12851, EC 4.3.2.2). Catalysed by adenylosuccinate lyase: purB.
dZMP => dZDP. dZMP + ATP <=> dZDP + ADP (R12852, EC 2.7.4.8). Catalysed by guanylate kinase: gmk.
dZDP => dZTP. dZDP + ATP <=> dZTP + ADP (R12853, EC 2.7.4.6). Catalysed by nucleoside-diphosphate kinase: ndk.
Deoxyguanosine <=> Guanine. Deoxyguanosine + Orthophosphate <=> Guanine + 2-Deoxy-D-ribose 1-phosphate (R01969, EC 2.4.2.1). Catalysed by purine-nucleoside phosphorylase: KTR40_06055.
dGTP => Deoxyguanosine. dGTP + H2O <=> Deoxyguanosine + Triphosphate (R01856, EC 3.1.5.1). Catalysed by dGTPase: KTR40_06445.
GTP => Guanosine 3'-diphosphate 5'-triphosphate. ATP + GTP <=> AMP + Guanosine 3'-diphosphate 5'-triphosphate (R00429, EC 2.7.6.5). Catalysed by GTP diphosphokinase / guanosine-3',5'-bis(diphosphate) 3'-diphosphatase: KTR40_09940; GTP pyrophosphokinase: KTR40_00570.
Guanosine 3'-diphosphate 5'-triphosphate <=> Guanosine 3',5'-bis(diphosphate). Guanosine 3'-diphosphate 5'-triphosphate + H2O <=> Guanosine 3',5'-bis(diphosphate) + Orthophosphate (R03409, EC 3.6.1.11, 3.6.1.40). Catalysed by exopolyphosphatase / guanosine-5'-triphosphate,3'-diphosphate pyrophosphatase: KTR40_05630, KTR40_15355.
Guanosine 3',5'-bis(diphosphate) <=> GDP. Guanosine 3',5'-bis(diphosphate) + H2O <=> GDP + Diphosphate (R00336, EC 3.1.7.2). Catalysed by GTP diphosphokinase / guanosine-3',5'-bis(diphosphate) 3'-diphosphatase: KTR40_09940.
GTP => 3',5'-Cyclic GMP. GTP <=> 3',5'-Cyclic GMP + Diphosphate (R00434, EC 4.6.1.1). Catalysed by adenylate cyclase: KTR40_06195.
IDP <=> ITP. ATP + IDP <=> ADP + ITP (R00722, EC 2.7.4.6). Catalysed by nucleoside-diphosphate kinase: ndk.
ITP => IMP. ITP + H2O <=> IMP + Diphosphate (R00720, EC 3.6.1.66). Catalysed by XTP/dITP diphosphohydrolase: rdgB.
alpha-D-Ribose 1-phosphate <=> D-Ribose 5-phosphate (R01057, EC 5.4.2.2). Catalysed by phosphoglucomutase: pgm (KTR40_01140).
XTP => Xanthosine 5'-phosphate. XTP + H2O <=> Xanthosine 5'-phosphate + Diphosphate (R02720, EC 3.6.1.66). Catalysed by XTP/dITP diphosphohydrolase: rdgB.
dIDP <=> dITP. ATP + dIDP <=> ADP + dITP (R03530, EC 2.7.4.6). Catalysed by nucleoside-diphosphate kinase: ndk.
dITP => 2'-Deoxyinosine 5'-phosphate. dITP + H2O <=> 2'-Deoxyinosine 5'-phosphate + Diphosphate (R03531, EC 3.6.1.66). Catalysed by XTP/dITP diphosphohydrolase: rdgB.
Sulfate => Adenylyl sulfate. ATP + Sulfate <=> Diphosphate + Adenylyl sulfate (R00529, EC 2.7.7.4). Catalysed by sulfate adenylyltransferase subunit 1: KTR40_14005; sulfate adenylyltransferase subunit 2: cysD (KTR40_14010).
Adenylyl sulfate => P1,P4-Bis(5'-adenosyl)tetraphosphate. Adenylyl sulfate + ATP <=> Sulfate + P1,P4-Bis(5'-adenosyl)tetraphosphate (R01618, EC 2.7.7.53). Catalysed by ATP adenylyltransferase: KTR40_10020.

Modules complete in this genome
De novo purine biosynthesis, PRPP + glutamine => IMP (M00048)
Adenine ribonucleotide biosynthesis, IMP => ADP,ATP (M00049)
Guanine ribonucleotide biosynthesis, IMP => GDP,GTP (M00050)
Deoxyribonucleotide biosynthesis, ADP/GDP/CDP/UDP => dATP/dGTP/dCTP/dUTP (M00053)
PRPP biosynthesis, ribose-5P => PRPP (M00005)
Guanine ribonucleotide degradation, GMP => Urate (M00959)
Adenine ribonucleotide degradation, AMP => Urate (M00958)
